Dioxin degradation in Mycobacterium tuberculosis RGTB327
Subsystem of Path2Models BMID000000141566, a genome-scale metabolic model of Mycobacterium tuberculosis RGTB327. It holds 3 reactions and 4 genes.
The model assigns no subsystems; reactions are grouped by the KEGG pathway of their KEGG reaction, so a group may be only a fragment of its pathway. Arrows are two-way because the pipeline did not curate directions.

- H2O + 2-Hydroxy-2,4-pentadienoate <=> 4-hydroxy-2-oxopentanoate in the intracellular. R02601 (EC 4.2.1.-, 4.2.1.80), encoded by MRGA327_21845.
- pyruvate + acetaldehyde <=> 4-hydroxy-2-oxopentanoate in the intracellular. 4-hydroxy-2-oxopentanoate pyruvate-lyase (acetaldehyde-forming) (EC 4.1.3.39), encoded by MRGA327_21385 or MRGA327_21835.
- H(+) + NADH(2-) + acetyl-CoA(4-) <=> CoA + acetaldehyde + NAD(+) in the intracellular. acetaldehyde:NAD+ oxidoreductase (CoA-acetylating) (EC 1.2.1.10), encoded by MRGA327_21840.